Valine, leucine and isoleucine biosynthesis - Helicobacter pylori F57
KEGG pathway hex00290
Organism: Helicobacter pylori F57 (Prokaryotes > Bacteria > Campylobacterota > Helicobacter)
Genes are placed on KEGG's reference pathway by orthology. The organism may not use every step.
Class: Metabolism > Amino acid metabolism

Valine/isoleucine biosynthesis, pyruvate => valine / 2-oxobutanoate => isoleucine (module M00019, partly present):
1. Pyruvate => (S)-2-Acetolactate. Reaction R00226. No gene is listed for this step.
2. (S)-2-Acetolactate <=> 3-Hydroxy-3-methyl-2-oxobutanoic acid (R05071, EC 1.1.1.86). Catalysed by ketol-acid reductoisomerase: ilvC (HPF57_0383).
3. 3-Hydroxy-3-methyl-2-oxobutanoic acid <=> (R)-2,3-Dihydroxy-3-methylbutanoate. (R)-2,3-Dihydroxy-3-methylbutanoate + NADP+ <=> 3-Hydroxy-3-methyl-2-oxobutanoic acid + NADPH + H+ (R04440, EC 1.1.1.86). Catalysed by ketol-acid reductoisomerase: ilvC.
- Alternative to steps 2-3: (S)-2-Acetolactate => (R)-2,3-Dihydroxy-3-methylbutanoate. (R)-2,3-Dihydroxy-3-methylbutanoate + NADP+ <=> (S)-2-Acetolactate + NADPH + H+ (R04439, EC 1.1.1.86). Catalysed by ketol-acid reductoisomerase: ilvC.
4. (R)-2,3-Dihydroxy-3-methylbutanoate => 3-Methyl-2-oxobutanoic acid. Reaction R04441. No gene is listed for this step.
5. 3-Methyl-2-oxobutanoic acid => L-Valine. L-Valine + 2-Oxoglutarate <=> 3-Methyl-2-oxobutanoic acid + L-Glutamate (R01214, EC 2.6.1.42). Catalysed by branched-chain amino acid aminotransferase: ilvE (HPF57_1383).
6. New starting compound: 2-Oxobutanoate => (S)-2-Aceto-2-hydroxybutanoate. Reaction R08648. No gene is listed for this step.
7. (S)-2-Aceto-2-hydroxybutanoate <=> (R)-3-Hydroxy-3-methyl-2-oxopentanoate (R05069, EC 1.1.1.86). Catalysed by ketol-acid reductoisomerase: ilvC.
8. (R)-3-Hydroxy-3-methyl-2-oxopentanoate <=> (R)-2,3-Dihydroxy-3-methylpentanoate. (R)-2,3-Dihydroxy-3-methylpentanoate + NADP+ <=> (R)-3-Hydroxy-3-methyl-2-oxopentanoate + NADPH + H+ (R05068, EC 1.1.1.86). Catalysed by ketol-acid reductoisomerase: ilvC.
9. (R)-2,3-Dihydroxy-3-methylpentanoate => (S)-3-Methyl-2-oxopentanoic acid. Reaction R05070. No gene is listed for this step.
10. (S)-3-Methyl-2-oxopentanoic acid => L-Isoleucine. L-Isoleucine + 2-Oxoglutarate <=> (S)-3-Methyl-2-oxopentanoic acid + L-Glutamate (R02199, EC 2.6.1.42). Catalysed by branched-chain amino acid aminotransferase: ilvE.

Further reactions:
- L-Leucine <=> 4-Methyl-2-oxopentanoate. L-Leucine + 2-Oxoglutarate <=> 4-Methyl-2-oxopentanoate + L-Glutamate (R01090, EC 2.6.1.42). Catalysed by branched-chain amino acid aminotransferase: ilvE.
